One subsystem of AGORA2 Escherichia coli O104 H4 str Ec11 4987, a genome-scale metabolic model of Escherichia coli O104 H4 str Ec11 4987, version 2.01: 3 reactions and 2 genes.

reaction | equation | compartment | EC | gene rule | PMID
3-Hydroxy-OPC4-CoA :NAD+ Oxidoreductase | 3-Hydroxy-OPC4-CoA + NAD+ <=> 3-Oxo-OPC4-CoA + H+ + NADH | cytosol | - | BAE69_RS13595 or BAE69_RS04865 | -
3-Hydroxy-OPC6-CoA:NAD+ Oxidoreductase | 3-Hydroxy-OPC6-CoA + NAD+ <=> 3-Oxo-OPC6-CoA + H+ + NADH | cytosol | - | BAE69_RS13595 or BAE69_RS04865 | -
3-Hydroxy-OPC8-CoA:NAD+ Oxidoreductase | 3-Hydroxy-OPC8-CoA + NAD+ <=> 3-Oxo-OPC8-CoA + H+ + NADH | cytosol | - | BAE69_RS04865 or BAE69_RS13595 | -

Subsystem: Fatty acid biosynthesis